AGORA2 Salmonella enterica subsp enterica serovar Enteritidis str 2010K 0669: Glutathione metabolism
Organism: Salmonella enterica subsp enterica serovar Enteritidis str 2010K 0669
8 reactions and 12 genes.

1. (5-Glutamyl)-peptide:amino-acid 5-glutamyltransferase, EC 2.3.2.2
   L-3-Cyanoalanine + L-glutamate + H+ ⇌ gamma-Glutamyl-beta-cyanoalanine + H2O  (cytosol)
   Genes: YQY_RS0113920
   MetaNetX MNXR74185

2. (5-Glutamyl)-peptide:amino-acid 5-glutamyltransferase, EC 2.3.2.2
   L-3-Cyanoalanine + L-glutamate + 2 H+ → gamma-Glutamyl-3-aminopropiononitrile + CO2 + H2O  (cytosol)
   Genes: YQY_RS0113920
   MetaNetX MNXR79647

3. Alanyl Aminopeptidase (Cys-Gly), EC 3.4.11.1, 3.4.11.2, 3.4.11.23, 3.4.13.-, 3.4.13.18
   L-cysteinylglycine + H2O → L-cysteine + Glycine  (cytosol)
   Genes: YQY_RS0116195 or YQY_RS0110650 or YQY_RS0102490 or YQY_RS0108705 or YQY_RS0103160 or YQY_RS0120865 or (YQY_RS0117775 or YQY_RS0103160)
   Rhea 28786; KEGG R00899; MetaNetX MNXR95828

4. Gamma-Glutamylcysteine Synthetase, EC 6.3.2.2
   ATP + L-cysteine + L-glutamate → ADP + gamma-L-Glutamyl-L-cysteine + H+ + phosphate  (cytosol)
   Genes: YQY_RS0119490
   Rhea 13288; KEGG R00894; MetaNetX MNXR100074

5. Glutathione Synthetase, EC 6.3.2.3
   ATP + gamma-L-Glutamyl-L-cysteine + Glycine → ADP + Reduced glutathione + H+ + phosphate  (cytosol)
   Genes: YQY_RS0109845
   Rhea 13560; KEGG R00497; MetaNetX MNXR100450

6. Glutathione Peroxidase, EC 1.11.1.9
   2 Reduced glutathione + Hydrogen peroxide → Oxidized glutathione + 2 H2O  (cytosol)
   Genes: YQY_RS0105275
   MetaNetX MNXR2828

7. glutathione disulfide reductase, EC 1.8.1.7
   2 Reduced glutathione + NADP+ ⇌ Oxidized glutathione + H+ + NADPH  (cytosol)
   Genes: YQY_RS0114150
   MetaNetX MNXR2826

8. Gamma-glutamyltransferase, EC 2.3.2.2
   L-cysteinylglycine + L-glutamate → Reduced glutathione + H2O  (cytosol)
   Genes: YQY_RS0113920
   MetaNetX MNXR31648

Genes: YQY_RS0113920, YQY_RS0116195, YQY_RS0110650, YQY_RS0102490, YQY_RS0108705, YQY_RS0103160, YQY_RS0120865, YQY_RS0117775, YQY_RS0119490, YQY_RS0105275, YQY_RS0114150, YQY_RS0109845